# Quorum sensing - Moritella sp. 24
KEGG pathway mori02024
Organism: Moritella sp. 24 (Prokaryotes > Bacteria > other Gammaproteobacteria > Alteromonadales)
Derived from the reference map by orthology, which does not show that the pathway is active here.
Only part of this genome's gene assignments is listed here.
Class: Cellular Processes > Cellular community - prokaryotes

## Genes
  secG (HWV00_16890): preprotein translocase subunit SecG [K03075]
